(Ecoli_split_inter)-(basic)-(all)-(3.0) (bgoli/cbmpy-dev): Oxidative Phosphorylation
Organism: an organism or community that the file does not name
38 reactions.
The model file names no subsystems; reactions are grouped by the subsystem or pathway that their identifiers have in BiGG, VMH, KEGG or MetaCyc, so a group may be only a fragment of its pathway.

- 2 H+ [cytosol] + H2 [cytosol] + Ubiquinone-8 [cytosol] -> Ubiquinol-8 [cytosol] + 2 H+ [extraorganism]. hydrogenase (ubiquinone-8: 2 protons), no gene assigned.
- L-Lactate + Ubiquinone-8 -> Pyruvate + Ubiquinol-8 in the cytosol. L-Lactate dehydrogenase (ubiquinone) (EC 1.1.2.3), no gene assigned.
- Pyruvate + Ubiquinone-8 + H2O -> Acetate + CO2 + Ubiquinol-8 in the cytosol. pyruvate oxidase, no gene assigned.
- NADPH + H+ + Oxidized thioredoxin -> Reduced thioredoxin + NADP+ in the cytosol. thioredoxin reductase (NADPH) (EC 1.6.4.5, 1.8.1.9), no gene assigned.
- NADPH + NAD+ -> NADH + NADP+ in the cytosol. NAD transhydrogenase (EC 1.6.1.1, 1.6.1.2, 1.6.1.3), no gene assigned.
- NADP+ [cytosol] + NADH [cytosol] + 2 H+ [extraorganism] -> NADPH [cytosol] + 2 H+ [cytosol] + NAD+ [cytosol]. NAD(P) transhydrogenase (EC 1.6.1.1), no gene assigned.
- Glycerol 3-phosphate + Ubiquinone-8 -> Ubiquinol-8 + Dihydroxyacetone phosphate in the cytosol. glycerol-3-phosphate dehydrogenase (ubiquinone-8), no gene assigned.
- FADH2 + Ubiquinone-8 <-> FAD + Ubiquinol-8 in the cytosol. succinate dehyrdogenase, no gene assigned.
- 2 H+ [cytosol] + 0.5 O2 [cytosol] + Ubiquinol-8 [cytosol] -> Ubiquinone-8 [cytosol] + H2O [cytosol] + 2 H+ [extraorganism]. cytochrome oxidase bd (ubiquinol-8: 2 protons), no gene assigned.
- D-Lactate + Ubiquinone-8 -> Pyruvate + Ubiquinol-8 in the cytosol. D-lactate dehydrogenase, no gene assigned.
- 2.5 H+ [cytosol] + 0.5 O2 [cytosol] + Ubiquinol-8 [cytosol] -> Ubiquinone-8 [cytosol] + H2O [cytosol] + 2.5 H+ [extraorganism]. cytochrome oxidase bo3 (ubiquinol-8: 2.5 protons), no gene assigned.
- 2 H+ [cytosol] + Nitrate [cytosol] + Ubiquinol-8 [cytosol] -> Nitrite [cytosol] + 2 H+ [extraorganism] + Ubiquinone-8 [cytosol] + H2O [cytosol]. Nitrate reductase (Ubiquinol-8), no gene assigned.
- Nitrite + 5 H+ + 3 NADH -> Ammonium + 2 H2O + 3 NAD+ in the cytosol. nitrite Reductase (NADH) (EC 1.7.1.15, 1.7.1.4), no gene assigned.
- Ubiquinone-8 [cytosol] + 3 H+ [cytosol] + Formate [cytosol] -> CO2 [cytosol] + 2 H+ [extraorganism] + Ubiquinol-8 [cytosol]. formate dehydrogenase (quinone-8: 2 protons) (EC 1.2.2.1), no gene assigned.
- Phosphate [cytosol] + ADP [cytosol] + 4 H+ [extraorganism] <-> H2O [cytosol] + ATP [cytosol] + 3 H+ [cytosol]. ATP synthase (four protons for one ATP) (EC 3.6.3.14), no gene assigned.
- L-Carnitine + gamma-butyrobetainyl-CoA <-> gamma-butyrobetaine + L-Carnitinyl-CoA in the cytosol. gamma-butyrobetainyl-CoA: carnitine CoA transferase (EC 2.8.3.21), no gene assigned.
- L-Carnitine + crotonobetainyl-CoA <-> crotonobetaine + L-Carnitinyl-CoA in the cytosol. crotonobetainyl-CoA: carnitine CoA transferase (EC 2.8.3.21), no gene assigned.
- L-Carnitinyl-CoA <-> H2O + crotonobetainyl-CoA in the cytosol. Carnityl-CoA dehydratse (EC 4.2.1.149), no gene assigned.
- H+ + NADH + Ubiquinone-8 -> Ubiquinol-8 + NAD+ in the cytosol. NADH dehydrogenase (ubiquinone-8 ), no gene assigned.
- D-Glucose [extraorganism] + Ubiquinone-8 [cytosol] + H2O [extraorganism] -> D-Gluconate [extraorganism] + H+ [extraorganism] + Ubiquinol-8 [cytosol]. Glucose dehydrogenase (ubiquinone-8 as acceptor), no gene assigned.
- Menaquinol 8 + Dimethyl sulfoxide -> H2O + Menaquinone 8 + Dimethyl sulfide in the cytosol. Dimethyl sulfoxide reductase (Menaquinol 8), no gene assigned.
- Menaquinone 8 [cytosol] + 3 H+ [cytosol] + Formate [cytosol] -> CO2 [cytosol] + Menaquinol 8 [cytosol] + 2 H+ [extraorganism]. Formate Dehydrogenase (menaquinone-8: 2 protons) (EC 1.2.2.1), no gene assigned.
- Menaquinol 8 [cytosol] + Dimethyl sulfoxide [extraorganism] -> Menaquinone 8 [cytosol] + H2O [extraorganism] + Dimethyl sulfide [extraorganism]. Dimethyl sulfoxide reductase (Menaquinol 8), no gene assigned.
- Menaquinone 8 + H+ + NADH -> Menaquinol 8 + NAD+ in the cytosol. NADH dehydrogenase (menaquinone-8 & 0 protons), no gene assigned.
- Menaquinol 8 [cytosol] + Trimethylamine N-oxide [extraorganism] + H+ [extraorganism] -> trimethylamine [extraorganism] + Menaquinone 8 [cytosol] + H2O [extraorganism]. Trimethylamine N-oxide reductase (menaquinol 8), no gene assigned.
- Menaquinone 8 [cytosol] + 3 H+ [cytosol] + NADH [cytosol] -> Menaquinol 8 [cytosol] + NAD+ [cytosol] + 2 H+ [extraorganism]. NADH dehydrogenase (menaquinone-8 & 2 protons) (EC 1.6.5.3), no gene assigned.
- Menaquinol 8 [cytosol] + 2 H+ [cytosol] + Nitrate [cytosol] -> H2O [cytosol] + Menaquinone 8 [cytosol] + Nitrite [cytosol] + 2 H+ [extraorganism]. Nitrate reductase (Menaquinol-8), no gene assigned.
- L-Lactate + Menaquinone 8 -> Menaquinol 8 + Pyruvate in the cytosol. L-Lactate dehydrogenase (menaquinone) (EC 1.1.2.3), no gene assigned.
- Menaquinol 8 + H+ + Trimethylamine N-oxide -> H2O + Menaquinone 8 + trimethylamine in the cytosol. Trimethylamine N-oxide reductase (menaquinol 8), no gene assigned.
- Glycerol 3-phosphate + Menaquinone 8 -> Menaquinol 8 + Dihydroxyacetone phosphate in the cytosol. glycerol-3-phosphate dehydrogenase (menaquinone-8), no gene assigned.
- 2-Demethylmenaquinol 8 + Dimethyl sulfoxide -> H2O + Dimethyl sulfide + 2-Demethylmenaquinone 8 in the cytosol. Dimethyl sulfoxide reductase (Demethylmenaquinol 8), no gene assigned.
- 2 H+ [cytosol] + H2 [cytosol] + 2-Demethylmenaquinone 8 [cytosol] -> 2-Demethylmenaquinol 8 [cytosol] + 2 H+ [extraorganism]. Hydrogenase (Demethylmenaquinone-8: 2 protons) (EC 1.18.99.1), no gene assigned.
- Dimethyl sulfoxide [extraorganism] + 2-Demethylmenaquinol 8 [cytosol] -> 2-Demethylmenaquinone 8 [cytosol] + H2O [extraorganism] + Dimethyl sulfide [extraorganism]. Dimethyl sulfoxide reductase (Demethylmenaquinol 8), no gene assigned.
- Glycerol 3-phosphate + 2-Demethylmenaquinone 8 -> 2-Demethylmenaquinol 8 + Dihydroxyacetone phosphate in the cytosol. glycerol-3-phosphate dehydrogenase (demethylmenaquinone-8) (EC 1.1.99.5), no gene assigned.
- 2-Demethylmenaquinol 8 [cytosol] + Trimethylamine N-oxide [extraorganism] + H+ [extraorganism] -> trimethylamine [extraorganism] + H2O [extraorganism] + 2-Demethylmenaquinone 8 [cytosol]. Trimethylamine N-oxide reductase (demethylmenaquinol 8), no gene assigned.
- H+ + NADH + 2-Demethylmenaquinone 8 -> 2-Demethylmenaquinol 8 + NAD+ in the cytosol. NADH dehydrogenase (demethylmenaquinone-8 & 0 protons), no gene assigned.
- 2-Demethylmenaquinol 8 + H+ + Trimethylamine N-oxide -> 2-Demethylmenaquinone 8 + trimethylamine + H2O in the cytosol. Trimethylamine N-oxide reductase (demethylmenaquinol 8), no gene assigned.
- 3.8 H+ [cytosol] + NADH [cytosol] + 2-Demethylmenaquinone 8 [cytosol] -> 2-Demethylmenaquinol 8 [cytosol] + 2.8 H+ [extraorganism] + NAD+ [cytosol]. NADH dehydrogenase (demethylmenaquinone-8 & 2.8 protons) (EC 1.6.5.3), no gene assigned.